A KEGG organism pathway
Organism: Verticillium dahliae (Eukaryotes > Fungi > Ascomycetes > Sordariomycetes) (part 1 of 2)
The steps and any description are KEGG's general ones. This genome's genes are matched to them by orthology.

Reaction sequence 1:
1) beta-D-Glucose 6-phosphate <=> D-Glucono-1,5-lactone 6-phosphate. beta-D-Glucose 6-phosphate + NADP+ <=> D-Glucono-1,5-lactone 6-phosphate + NADPH + H+ (R02736, EC 1.1.1.363, 1.1.1.49). Catalysed by glucose-6-phosphate 1-dehydrogenase: VDAG_04488. Alternatively: beta-D-Glucose 6-phosphate + NAD+ <=> D-Glucono-1,5-lactone 6-phosphate + NADH + H+ (R10907, EC 1.1.1.363). Catalysed by glucose-6-phosphate 1-dehydrogenase: VDAG_04488.
2) D-Glucono-1,5-lactone 6-phosphate <=> 6-Phospho-D-gluconate. D-Glucono-1,5-lactone 6-phosphate + H2O <=> 6-Phospho-D-gluconate (R02035, EC 3.1.1.31). Catalysed by 6-phosphogluconolactonase: VDAG_06513.
3) 6-Phospho-D-gluconate <=> D-Ribulose 5-phosphate. 6-Phospho-D-gluconate + NADP+ <=> D-Ribulose 5-phosphate + CO2 + NADPH + H+ (R01528, EC 1.1.1.44). Catalysed by 6-phosphogluconate dehydrogenase: VDAG_04413. Alternatively: 6-Phospho-D-gluconate + NAD+ <=> D-Ribulose 5-phosphate + CO2 + NADH + H+ (R10221, EC 1.1.1.343). Catalysed by 6-phosphogluconate dehydrogenase: VDAG_04413.
4) D-Ribulose 5-phosphate <=> D-Xylulose 5-phosphate (R01529, EC 5.1.3.1). Catalysed by ribulose-phosphate 3-epimerase: VDAG_08773.
5) From the product of step 3: D-Ribulose 5-phosphate <=> D-Ribose 5-phosphate. D-Ribose 5-phosphate <=> D-Ribulose 5-phosphate (R01056, EC 5.3.1.6). Catalysed by ribose 5-phosphate isomerase A: VDAG_08063.
6) D-Ribose 5-phosphate + D-Xylulose 5-phosphate <=> Sedoheptulose 7-phosphate + D-Glyceraldehyde 3-phosphate. Sedoheptulose 7-phosphate + D-Glyceraldehyde 3-phosphate <=> D-Ribose 5-phosphate + D-Xylulose 5-phosphate (R01641, EC 2.2.1.1). Catalysed by transketolase: VDAG_00251.
7) Sedoheptulose 7-phosphate + D-Glyceraldehyde 3-phosphate <=> D-Erythrose 4-phosphate + D-Fructose 6-phosphate (R08575, EC 2.2.1.2). Catalysed by transaldolase: VDAG_02628, VDAG_04527.
8) D-Erythrose 4-phosphate + D-Xylulose 5-phosphate <=> D-Fructose 6-phosphate + D-Glyceraldehyde 3-phosphate. D-Fructose 6-phosphate + D-Glyceraldehyde 3-phosphate <=> D-Erythrose 4-phosphate + D-Xylulose 5-phosphate (R01067, EC 2.2.1.1). Catalysed by transketolase: VDAG_00251.
9) D-Fructose 6-phosphate <=> alpha-D-Glucose 6-phosphate. alpha-D-Glucose 6-phosphate <=> D-Fructose 6-phosphate (R13199, EC 5.3.1.9). Catalysed by glucose-6-phosphate isomerase: VDAG_00775.
10) alpha-D-Glucose 6-phosphate <=> beta-D-Glucose 6-phosphate (R02739, EC 5.1.3.15, 5.3.1.9). Catalysed by glucose-6-phosphate 1-epimerase: VDAG_06807; glucose-6-phosphate isomerase: VDAG_00775.

Reaction sequence 2:
1) Formaldehyde <=> Glycerone. D-Xylulose 5-phosphate + Formaldehyde <=> D-Glyceraldehyde 3-phosphate + Glycerone (R01440, EC 2.2.1.3). Catalysed by dihydroxyacetone synthase: VDAG_00766.
2) Glycerone <=> Glycerone phosphate. ATP + Glycerone <=> ADP + Glycerone phosphate (R01011, EC 2.7.1.29). Catalysed by triose/dihydroxyacetone kinase / FAD-AMP lyase (cyclizing): VDAG_09239, VDAG_09331, VDAG_09648.
3) Glycerone phosphate <=> D-Fructose 1,6-bisphosphate. D-Fructose 1,6-bisphosphate <=> Glycerone phosphate + D-Glyceraldehyde 3-phosphate (R01068, EC 4.1.2.13). Catalysed by fructose-bisphosphate aldolase, class II: VDAG_07429, VDAG_07560.
4) D-Fructose 1,6-bisphosphate <=> D-Fructose 6-phosphate. D-Fructose 1,6-bisphosphate + H2O <=> D-Fructose 6-phosphate + Orthophosphate (R00762, EC 3.1.3.11). Catalysed by fructose-1,6-bisphosphatase I: VDAG_10101.

Reaction sequence 3:
1) Sulfate <=> Adenylyl sulfate. ATP + Sulfate <=> Diphosphate + Adenylyl sulfate (R00529, EC 2.7.7.4). Catalysed by sulfate adenylyltransferase: VDAG_02457.
2) Adenylyl sulfate <=> 3'-Phosphoadenylyl sulfate. ATP + Adenylyl sulfate <=> ADP + 3'-Phosphoadenylyl sulfate (R00509, EC 2.7.1.25). Catalysed by adenylylsulfate kinase: VDAG_02995.
3) 3'-Phosphoadenylyl sulfate <=> Sulfite. Thioredoxin + 3'-Phosphoadenylyl sulfate <=> Thioredoxin disulfide + Sulfite + Adenosine 3',5'-bisphosphate (R02021, EC 1.8.4.8). Catalysed by phosphoadenosine phosphosulfate reductase: VDAG_05001.
4) Sulfite <=> Hydrogen sulfide. Hydrogen sulfide + 3 NADP+ + 3 H2O <=> Sulfite + 3 NADPH + 3 H+ (R00858, EC 1.8.1.2). Catalysed by sulfite reductase (NADPH) flavoprotein alpha-component: VDAG_05495; sulfite reductase (NADPH) hemoprotein beta-component: VDAG_10158.

Reaction sequence 4:
1) Nitrate <=> Nitrite. Nitrite + NAD+ + H2O <=> Nitrate + NADH + H+ (R00794, EC 1.7.1.1, 1.7.1.2). Catalysed by nitrate reductase (NAD(P)H): VDAG_00378, VDAG_05123. Alternatively: Nitrite + NADP+ + H2O <=> Nitrate + NADPH + H+ (R00796, EC 1.7.1.2, 1.7.1.3). Catalysed by nitrate reductase (NAD(P)H): VDAG_00378, VDAG_05123.
2) Nitrite <=> Ammonia. Ammonia + 3 NAD+ + 2 H2O <=> Nitrite + 3 NADH + 3 H+ (R00787, EC 1.7.1.4). Catalysed by nitrite reductase (NAD(P)H): VDAG_01561. Alternatively: Ammonia + 3 NADP+ + 2 H2O <=> Nitrite + 3 NADPH + 3 H+ (R00789, EC 1.7.1.4). Catalysed by nitrite reductase (NAD(P)H): VDAG_01561.

Reaction sequence 5:
1) D-Galacturonate <=> L-Galactonate. L-Galactonate + NADP+ <=> D-Galacturonate + NADPH + H+ (R07676, EC 1.1.1.365, 1.1.1.-). Catalysed by D-galacturonate reductase: VDAG_08495; D-galacturonate reductase: VDAG_04951. Alternatively: L-Galactonate + NAD+ <=> D-Galacturonate + NADH + H+ (R10565, EC 1.1.1.-). Catalysed by D-galacturonate reductase: VDAG_08495.
2) L-Galactonate <=> 2-Dehydro-3-deoxy-L-galactonate. L-Galactonate <=> 2-Dehydro-3-deoxy-L-galactonate + H2O (R10532, EC 4.2.1.146). Catalysed by L-galactonate dehydratase: VDAG_10081.
3) 2-Dehydro-3-deoxy-L-galactonate <=> L-Glyceraldehyde. 2-Dehydro-3-deoxy-L-galactonate <=> Pyruvate + L-Glyceraldehyde (R10550, EC 4.1.2.54). Catalysed by L-threo-3-deoxy-hexylosonate aldolase: VDAG_08496.
4) L-Glyceraldehyde <=> Glycerol. L-Glyceraldehyde + NADPH + H+ <=> Glycerol + NADP+ (R10563, EC 1.1.1.372). Catalysed by L-glyceraldehyde reductase: VDAG_03683, VDAG_07810.

Reaction sequence 6 (genes listed for only part of it):
1) CO2 + D-Ribulose 1,5-bisphosphate <=> 3-Phospho-D-glycerate. Reaction R00024. No gene is listed for this step.
2) 3-Phospho-D-glycerate <=> 3-Phospho-D-glyceroyl phosphate. ATP + 3-Phospho-D-glycerate <=> ADP + 3-Phospho-D-glyceroyl phosphate (R01512, EC 2.7.2.3). Catalysed by phosphoglycerate kinase: VDAG_07805.
3) 3-Phospho-D-glyceroyl phosphate <=> D-Glyceraldehyde 3-phosphate. D-Glyceraldehyde 3-phosphate + Orthophosphate + NAD+ <=> 3-Phospho-D-glyceroyl phosphate + NADH + H+ (R01061, EC 1.2.1.12). Catalysed by glyceraldehyde 3-phosphate dehydrogenase (phosphorylating): VDAG_08916.
4) D-Glyceraldehyde 3-phosphate <=> Glycerone phosphate (R01015, EC 5.3.1.1). Catalysed by triosephosphate isomerase (TIM): VDAG_05891, VDAG_09332.
5) D-Glyceraldehyde 3-phosphate + Glycerone phosphate <=> D-Fructose 1,6-bisphosphate. Reaction R01068 (VDAG_07429, VDAG_07560), as in step 3 of reaction sequence 2.
6) D-Fructose 1,6-bisphosphate <=> D-Fructose 6-phosphate. Reaction R00762 (VDAG_10101), as in step 4 of reaction sequence 2.
7) D-Fructose 6-phosphate + D-Glyceraldehyde 3-phosphate <=> D-Erythrose 4-phosphate + D-Xylulose 5-phosphate. Reaction R01067 (VDAG_00251), as in step 8 of reaction sequence 1.
8) D-Erythrose 4-phosphate + Glycerone phosphate <=> Sedoheptulose 1,7-bisphosphate. Sedoheptulose 1,7-bisphosphate <=> Glycerone phosphate + D-Erythrose 4-phosphate (R01829, EC 4.1.2.13). Catalysed by fructose-bisphosphate aldolase, class II: VDAG_07429, VDAG_07560.
9) From the product of step 7: D-Erythrose 4-phosphate + D-Fructose 6-phosphate <=> Sedoheptulose 7-phosphate + D-Glyceraldehyde 3-phosphate. Reaction R08575 (VDAG_02628, VDAG_04527), as in step 7 of reaction sequence 1.
10) From the product of step 8: Sedoheptulose 1,7-bisphosphate <=> Sedoheptulose 7-phosphate. Sedoheptulose 1,7-bisphosphate + H2O <=> Sedoheptulose 7-phosphate + Orthophosphate (R01845, EC 3.1.3.37). Catalysed by sedoheptulose-bisphosphatase: VDAG_06049.
11) Sedoheptulose 7-phosphate + D-Glyceraldehyde 3-phosphate <=> D-Ribose 5-phosphate + D-Xylulose 5-phosphate. Reaction R01641 (VDAG_00251), as in step 6 of reaction sequence 1.
12) D-Ribose 5-phosphate <=> D-Ribulose 5-phosphate. Reaction R01056 (VDAG_08063), as in step 5 of reaction sequence 1.
13) From the product of step 11: D-Xylulose 5-phosphate <=> D-Ribulose 5-phosphate. Reaction R01529 (VDAG_08773), as in step 4 of reaction sequence 1.
14) D-Ribulose 5-phosphate <=> D-Ribulose 1,5-bisphosphate. Reaction R01523. No gene is listed for this step.

Reaction sequence 7 (genes listed for only part of it):
1) Phosphoenolpyruvate <=> Oxaloacetate. Reaction R00345. No gene is listed for this step.
2) Oxaloacetate <=> L-Aspartate. L-Aspartate + 2-Oxoglutarate <=> Oxaloacetate + L-Glutamate (R00355, EC 2.6.1.1). Catalysed by aspartate aminotransferase, cytoplasmic: VDAG_10169; aspartate aminotransferase, mitochondrial: VDAG_01258.
3) L-Aspartate <=> Oxaloacetate. Reaction R00355 (VDAG_10169, VDAG_01258), as in step 2 of reaction sequence 7.
4) Oxaloacetate <=> Phosphoenolpyruvate. ATP + Oxaloacetate <=> ADP + Phosphoenolpyruvate + CO2 (R00341, EC 4.1.1.49). Catalysed by phosphoenolpyruvate carboxykinase (ATP): VDAG_07446.

Further reactions:
Acetyl-CoA <=> Malonyl-CoA. ATP + Acetyl-CoA + HCO3- <=> ADP + Orthophosphate + Malonyl-CoA (R00742, EC 6.4.1.2). Catalysed by acetyl-CoA carboxylase / biotin carboxylase 1: VDAG_03674.
3-Hydroxypropionyl-CoA <=> Propenoyl-CoA. 3-Hydroxypropionyl-CoA <=> Propenoyl-CoA + H2O (R03045, EC 4.2.1.17). Catalysed by enoyl-CoA hydratase: VDAG_02910, VDAG_03757, VDAG_07710.
Succinate <=> Fumarate. Quinone + Succinate <=> Hydroquinone + Fumarate (R02164, EC 1.3.5.1). Catalysed by succinate dehydrogenase (ubiquinone) flavoprotein subunit: VDAG_04207; succinate dehydrogenase (ubiquinone) iron-sulfur subunit: VDAG_04438; succinate dehydrogenase (ubiquinone) cytochrome b560 subunit: VDAG_09314; succinate dehydrogenase (ubiquinone) membrane anchor subunit: VDAG_00917.
Fumarate <=> (S)-Malate. (S)-Malate <=> Fumarate + H2O (R01082, EC 4.2.1.2). Catalysed by fumarate hydratase, class II: VDAG_02742.
Crotonoyl-CoA <=> (S)-3-Hydroxybutanoyl-CoA. (S)-3-Hydroxybutanoyl-CoA <=> Crotonoyl-CoA + H2O (R03026, EC 4.2.1.17). Catalysed by enoyl-CoA hydratase: VDAG_02910, VDAG_03757, VDAG_07710.
Acetoacetyl-CoA <=> Acetyl-CoA. 2 Acetyl-CoA <=> CoA + Acetoacetyl-CoA (R00238, EC 2.3.1.9). Catalysed by acetyl-CoA C-acetyltransferase: VDAG_00970, VDAG_09022.
Pyruvate <=> Oxaloacetate. ATP + Pyruvate + HCO3- <=> ADP + Orthophosphate + Oxaloacetate (R00344, EC 6.4.1.1). Catalysed by pyruvate carboxylase: VDAG_10351.
Oxaloacetate <=> (S)-Malate. (S)-Malate + NAD+ <=> Oxaloacetate + NADH + H+ (R00342, EC 1.1.1.37). Catalysed by malate dehydrogenase: VDAG_06317, VDAG_08259.
2-Oxoglutarate <=> Isocitrate. Isocitrate + NADP+ <=> 2-Oxoglutarate + CO2 + NADPH + H+ (R00267, EC 1.1.1.42). Catalysed by isocitrate dehydrogenase: VDAG_00099.
Isocitrate <=> cis-Aconitate. Isocitrate <=> cis-Aconitate + H2O (R01900, EC 4.2.1.3). Catalysed by aconitate hydratase: VDAG_02332.
cis-Aconitate <=> Citrate. Citrate <=> cis-Aconitate + H2O (R01325, EC 4.2.1.3). Catalysed by aconitate hydratase: VDAG_02332.
Citrate <=> Acetyl-CoA. ATP + Citrate + CoA <=> ADP + Orthophosphate + Acetyl-CoA + Oxaloacetate (R00352, EC 2.3.3.8). Catalysed by ATP citrate (pro-S)-lyase: VDAG_06972, VDAG_06973.
2-Oxoglutarate + Acetyl-CoA <=> (R)-2-Hydroxybutane-1,2,4-tricarboxylate. Acetyl-CoA + H2O + 2-Oxoglutarate <=> (R)-2-Hydroxybutane-1,2,4-tricarboxylate + CoA (R00271, EC 2.3.3.14). Catalysed by homocitrate synthase: VDAG_01275, VDAG_06110.
(R)-2-Hydroxybutane-1,2,4-tricarboxylate <=> (Z)-But-1-ene-1,2,4-tricarboxylate. (R)-2-Hydroxybutane-1,2,4-tricarboxylate <=> (Z)-But-1-ene-1,2,4-tricarboxylate + H2O (R03444, EC 4.2.1.-). Catalysed by homoaconitase: VDAG_00286.
(Z)-But-1-ene-1,2,4-tricarboxylate <=> Homoisocitrate. Homoisocitrate <=> (Z)-But-1-ene-1,2,4-tricarboxylate + H2O (R04371, EC 4.2.1.36). Catalysed by homoaconitate hydratase: VDAG_08540.
Homoisocitrate <=> 2-Oxoadipate. Homoisocitrate + NAD+ <=> 2-Oxoadipate + CO2 + NADH + H+ (R01934, EC 1.1.1.87). Catalysed by homoisocitrate dehydrogenase: VDAG_01116.
Oxaloacetate + Acetyl-CoA <=> Citrate. Citrate + CoA <=> Acetyl-CoA + H2O + Oxaloacetate (R00351, EC 2.3.3.1, 2.3.3.5). Catalysed by citrate synthase: VDAG_03946; 2-methylcitrate synthase: VDAG_02769.
Isocitrate <=> Oxalosuccinate. Isocitrate + NADP+ <=> Oxalosuccinate + NADPH + H+ (R01899, EC 1.1.1.42). Catalysed by isocitrate dehydrogenase: VDAG_00099.
Oxalosuccinate <=> 2-Oxoglutarate. Oxalosuccinate <=> 2-Oxoglutarate + CO2 (R00268, EC 1.1.1.42). Catalysed by isocitrate dehydrogenase: VDAG_00099.
2-Oxoglutarate <=> L-Glutamate. L-Glutamate + NADP+ + H2O <=> 2-Oxoglutarate + Ammonia + NADPH + H+ (R00248, EC 1.4.1.4). Catalysed by glutamate dehydrogenase (NADP+): VDAG_08339.
5-Oxopentanoate <=> Glutarate. 5-Oxopentanoate + NAD+ + H2O <=> Glutarate + NADH + H+ (R02401, EC 1.2.1.20). Catalysed by succinate-semialdehyde dehydrogenase / glutarate-semialdehyde dehydrogenase: VDAG_03345, VDAG_04572, VDAG_04672, VDAG_06863.
Glutaryl-CoA <=> Crotonoyl-CoA. Glutaryl-CoA + Electron-transferring flavoprotein <=> Crotonoyl-CoA + Reduced electron-transferring flavoprotein + CO2 (R02488, EC 1.3.8.6). Catalysed by glutaryl-CoA dehydrogenase: VDAG_09932.
Glycine <=> L-Serine. 5,10-Methylenetetrahydrofolate + Glycine + H2O <=> Tetrahydrofolate + L-Serine (R00945, EC 2.1.2.1). Catalysed by glycine hydroxymethyltransferase: VDAG_00824, VDAG_06689.
L-Serine <=> Hydroxypyruvate. L-Serine + Glyoxylate <=> Hydroxypyruvate + Glycine (R00588, EC 2.6.1.45). Catalysed by alanine-glyoxylate transaminase / serine-glyoxylate transaminase / serine-pyruvate transaminase: VDAG_10001.
Hydroxypyruvate <=> D-Glycerate. D-Glycerate + NAD+ <=> Hydroxypyruvate + NADH + H+ (R01388, EC 1.1.1.26). Catalysed by glyoxylate reductase: VDAG_07815.
D-Glycerate <=> 2-Phospho-D-glycerate. D-Glycerate + ATP <=> 2-Phospho-D-glycerate + ADP (R08572, EC 2.7.1.165). Catalysed by glycerate 2-kinase: VDAG_08238.
2-Phospho-D-glycerate <=> Phosphoenolpyruvate. 2-Phospho-D-glycerate <=> Phosphoenolpyruvate + H2O (R00658, EC 4.2.1.11). Catalysed by enolase 1/2/3: VDAG_03029.
5-Carboxy-2-pentenoyl-CoA <=> (3S)-3-Hydroxyadipyl-CoA. 5-Carboxy-2-pentenoyl-CoA + H2O <=> (3S)-3-Hydroxyadipyl-CoA (R06942, EC 4.2.1.17). Catalysed by enoyl-CoA hydratase: VDAG_02910, VDAG_03757, VDAG_07710.
(3S)-3-Hydroxyadipyl-CoA <=> 3-Oxoadipyl-CoA. (3S)-3-Hydroxyadipyl-CoA + NAD+ <=> 3-Oxoadipyl-CoA + NADH + H+ (R06941, EC 1.1.1.157). Catalysed by 3-hydroxybutyryl-CoA dehydrogenase: VDAG_08517.
Pyruvate <=> L-Alanine. L-Alanine + 2-Oxoglutarate <=> Pyruvate + L-Glutamate (R00258, EC 2.6.1.2). Catalysed by alanine transaminase: VDAG_05538.
Acetate <=> Acetyl phosphate. ATP + Acetate <=> ADP + Acetyl phosphate (R00315, EC 2.7.2.1). Catalysed by acetate kinase: VDAG_08830.
Formate + Tetrahydrofolate <=> 10-Formyltetrahydrofolate. Tetrahydrofolate + Formate + ATP <=> ADP + Orthophosphate + 10-Formyltetrahydrofolate (R00943, EC 6.3.4.3). Catalysed by methylenetetrahydrofolate dehydrogenase (NADP+) / methenyltetrahydrofolate cyclohydrolase / formyltetrahydrofolate synthetase: VDAG_01520.
10-Formyltetrahydrofolate <=> 5,10-Methenyltetrahydrofolate. 5,10-Methenyltetrahydrofolate + H2O <=> 10-Formyltetrahydrofolate + H+ (R01655, EC 3.5.4.9). Catalysed by methylenetetrahydrofolate dehydrogenase (NADP+) / methenyltetrahydrofolate cyclohydrolase / formyltetrahydrofolate synthetase: VDAG_01520.
5,10-Methenyltetrahydrofolate <=> 5,10-Methylenetetrahydrofolate. 5,10-Methylenetetrahydrofolate + NADP+ <=> 5,10-Methenyltetrahydrofolate + NADPH (R01220, EC 1.5.1.5). Catalysed by methylenetetrahydrofolate dehydrogenase (NADP+) / methenyltetrahydrofolate cyclohydrolase / formyltetrahydrofolate synthetase: VDAG_01520.
(2R)-3-Sulfolactate <=> 3-Sulfopyruvate. (2R)-3-Sulfolactate + NAD+ <=> 3-Sulfopyruvate + NADH + H+ (R07136, EC 1.1.1.37). Catalysed by malate dehydrogenase: VDAG_06317, VDAG_08259.
D-Galactonate <=> 2-Dehydro-3-deoxy-D-galactonate. D-Galactonate <=> 2-Dehydro-3-deoxy-D-galactonate + H2O (R03033, EC 4.2.1.6). Catalysed by galactonate dehydratase: VDAG_09652.
L-Aspartate <=> 4-Phospho-L-aspartate. ATP + L-Aspartate <=> ADP + 4-Phospho-L-aspartate (R00480, EC 2.7.2.4). Catalysed by aspartate kinase: VDAG_01396.
4-Phospho-L-aspartate <=> L-Aspartate 4-semialdehyde. L-Aspartate 4-semialdehyde + Orthophosphate + NADP+ <=> 4-Phospho-L-aspartate + NADPH + H+ (R02291, EC 1.2.1.11). Catalysed by aspartate-semialdehyde dehydrogenase: VDAG_02459.
3-Oxopropanoate <=> Acetyl-CoA. 3-Oxopropanoate + CoA + NAD+ <=> Acetyl-CoA + CO2 + NADH + H+ (R00705, EC 1.2.1.18, 1.2.1.27). Catalysed by malonate-semialdehyde dehydrogenase (acetylating) / methylmalonate-semialdehyde dehydrogenase: VDAG_04128.
3-Oxopropanoate <=> Acetyl-CoA. 3-Oxopropanoate + CoA + NADP+ <=> Acetyl-CoA + CO2 + NADPH + H+ (R00706, EC 1.2.1.18). Catalysed by malonate-semialdehyde dehydrogenase (acetylating) / methylmalonate-semialdehyde dehydrogenase: VDAG_04128.
(S)-Malate <=> Pyruvate + CO2. (S)-Malate + NADP+ <=> Pyruvate + CO2 + NADPH + H+ (R00216, EC 1.1.1.40). Catalysed by malate dehydrogenase (oxaloacetate-decarboxylating)(NADP+): VDAG_01323.
2-Methylcitrate <=> (Z)-But-2-ene-1,2,3-tricarboxylate. 2-Methylcitrate <=> (Z)-But-2-ene-1,2,3-tricarboxylate + H2O (R04424, EC 4.2.1.79). Catalysed by 2-methylcitrate dehydratase: VDAG_00310.
Acetaldehyde <=> Acetate. Acetaldehyde + NAD+ + H2O <=> Acetate + NADH + H+ (R00710, EC 1.2.1.3). Catalysed by aldehyde dehydrogenase (NAD+): VDAG_01179, VDAG_02013, VDAG_06372, VDAG_07327, VDAG_08802, VDAG_09789.
Ethylene oxide <=> Ethylene glycol. Ethylene oxide + H2O <=> Ethylene glycol (R05842, EC 3.3.2.10). Catalysed by soluble epoxide hydrolase / lipid-phosphate phosphatase: VDAG_06569, VDAG_06997.
Glycolate <=> Glyoxylate. Glycolate + NAD+ <=> Glyoxylate + NADH + H+ (R00717, EC 1.1.1.26). Catalysed by glyoxylate reductase: VDAG_07815.
3-Hydroxypropanoate <=> 3-Oxopropanoate. 3-Hydroxypropanoate + NAD+ <=> 3-Oxopropanoate + NADH + H+ (R01608, EC 1.1.1.59). Catalysed by 3-hydroxyisobutyrate/3-hydroxypropionate dehydrogenase: VDAG_07909.
Succinate <=> Succinyl-CoA. ITP + Succinate + CoA <=> IDP + Orthophosphate + Succinyl-CoA (R00727, EC 6.2.1.4). Catalysed by succinyl-CoA synthetase alpha subunit: VDAG_04750; succinyl-CoA synthetase beta subunit: VDAG_07511.
Fumarate + Acetoacetate <=> 4-Fumarylacetoacetate. Acetoacetate + Fumarate <=> 4-Fumarylacetoacetate + H2O (R01364, EC 3.7.1.2). Catalysed by fumarylacetoacetase: VDAG_02057, VDAG_07317, VDAG_09809.
(S)-Malate <=> Glyoxylate. (S)-Malate + CoA <=> Acetyl-CoA + H2O + Glyoxylate (R00472, EC 2.3.3.9). Catalysed by malate synthase: VDAG_01774.
Pyruvate <=> Phosphoenolpyruvate. ATP + Pyruvate <=> ADP + Phosphoenolpyruvate (R00200, EC 2.7.1.40). Catalysed by pyruvate kinase: VDAG_01206.
Pyruvate <=> Acetyl-CoA. Pyruvate + CoA + NAD+ <=> Acetyl-CoA + CO2 + NADH + H+ (R00209, EC 1.2.1.104). Catalysed by pyruvate dehydrogenase E1 component subunit alpha: VDAG_06356; pyruvate dehydrogenase E1 component subunit beta: VDAG_01642; dihydrolipoyl dehydrogenase: VDAG_09433; pyruvate dehydrogenase E2 component (dihydrolipoyllysine-residue acetyltransferase): VDAG_08164.
Pyruvate + Succinate semialdehyde <=> 2,4-Dihydroxyhept-2-enedioate. Succinate semialdehyde + Pyruvate <=> 2,4-Dihydroxyhept-2-enedioate (R01647, EC 4.1.2.52). Catalysed by 4-hydroxy-2-oxoheptanedioate aldolase: VDAG_08165.
Succinate semialdehyde <=> Succinate. Succinate semialdehyde + NAD+ + H2O <=> Succinate + NADH + H+ (R00713, EC 1.2.1.16). Catalysed by succinate-semialdehyde dehydrogenase / glutarate-semialdehyde dehydrogenase: VDAG_03345, VDAG_04572, VDAG_04672, VDAG_06863.
Succinate semialdehyde <=> Succinate. Succinate semialdehyde + NADP+ + H2O <=> Succinate + NADPH + H+ (R00714, EC 1.2.1.16, 1.2.1.79). Catalysed by succinate-semialdehyde dehydrogenase / glutarate-semialdehyde dehydrogenase: VDAG_03345, VDAG_04572, VDAG_04672, VDAG_06863.
(S)-3-Hydroxybutanoyl-CoA <=> Acetoacetyl-CoA. (S)-3-Hydroxybutanoyl-CoA + NADP+ <=> Acetoacetyl-CoA + NADPH + H+ (R01976, EC 1.1.1.157). Catalysed by 3-hydroxybutyryl-CoA dehydrogenase: VDAG_08517.
L-Glutamate <=> 2-Oxoglutarate. L-Glutamate + NAD+ + H2O <=> 2-Oxoglutarate + Ammonia + NADH + H+ (R00243, EC 1.4.1.2). Catalysed by glutamate dehydrogenase: VDAG_05703.
2-Oxoglutarate <=> Succinyl-CoA. 2-Oxoglutarate + CoA + NAD+ <=> Succinyl-CoA + CO2 + NADH + H+ (R08549, EC 1.2.1.105). Catalysed by 2-oxoglutarate dehydrogenase E1 component: VDAG_10018; dihydrolipoyl dehydrogenase: VDAG_09433; 2-oxoglutarate dehydrogenase E2 component (dihydrolipoamide succinyltransferase): VDAG_08861.

Name of this pathway: Microbial metabolism in diverse environments - Verticillium dahliae
KEGG pathway vda01120
Class: Pathway map
